One subsystem of AGORA2 Escherichia coli 99 0814, a genome-scale metabolic model of Escherichia coli 99 0814, version 2.01: 6 reactions and 2 genes.

1. 7-alpha-hydroxysteroid dehydrogenase
   Cholate + NAD+ <-> 3alpha,12alpha-Dihydroxy-7-oxo-5beta-cholanate + H+ + NADH  (cytosol)

2. 7-alpha hydroxysteroid dehydrogenase, NAD+ dependent, cholate specific, periplasmatic
   Cholate [periplasm] + NAD+ [cytosol] <-> 3alpha,12alpha-Dihydroxy-7-oxo-5beta-cholanate [periplasm] + H+ [cytosol] + NADH [cytosol]

3. 7-alpha hydroxysteroid dehydrogenase, NAD+ dependent, chenodeoxycholate specific, periplasmatic
   chenodeoxycholate [periplasm] + NAD+ [cytosol] <-> 7-Dehydrochenodeoxycholate [periplasm] + H+ [cytosol] + NADH [cytosol]

4. Glycodeoxycholate hydrolysis by bile salt hydrolase (EC 3.5.1.24), periplasmatic
   Glycodeoxycholic Acid + H2O -> deoxycholic acid + Glycine + H+  (periplasm)

5. rxn03289
   3alpha,7alpha,12alpha,24-Tetrahydroxy-5beta-cholestanoyl-CoA + NAD+ <-> 3alpha,7alpha,12alpha-trihydroxy-24-oxo-5beta-cholestan-26-oyl-CoA(4-) + H+ + NADH  (cytosol)
   Genes: BC51_RS09925 or BC51_RS02845

6. Taurodeoxycholate hydrolysis by bile salt hydrolase (EC 3.5.1.24), periplasmatic
   H2O + Taurodeoxycholic acid -> deoxycholic acid + Taurine  (periplasm)

Genes: BC51_RS09925, BC51_RS02845

Subsystem: Bile acid metabolism